AGORA2 Mycobacterium abscessus 5S 0422, a genome-scale metabolic model of Mycobacterium abscessus 5S 0422: subsystems with one or two reactions
Reactions are grouped by the subsystem they have in other AGORA2 strains.

Polycyclic aromatic hydrocarbon degradation
- 1-Hydroxy-2-naphthoate + 2 H+ + NADH + O2 => 1,2-Naphthalenediol + CO2 + H2O + NAD+ in the cytoplasm. Salicylate hydroxylase (EC 1.14.13.1), encoded by HK05_RS07980 or HK05_RS15755.
- H+ + NADH + O2 + Salicylic acid, o-Hydroxybenzoic acid => Catechol + CO2 + H2O + NAD+ in the cytoplasm. salicylate,NADH:oxygen oxidoreductase (1-hydroxylating, decarboxylating) (EC 1.14.13.1), encoded by HK05_RS15755 or HK05_RS07980.

Carbon fixation pathways in prokaryotes
- 3-hydroxypropanoyl-CoA(4-) <=> H2O + acryloyl-CoA(4-) in the cytoplasm. 3-Hydroxypropionyl-CoA hydro-lyase, encoded by HK05_RS18830 or HK05_RS08710 or HK05_RS15340 or HK05_RS22410 or HK05_RS03240 or HK05_RS21855 or HK05_RS21865 or HK05_RS02070 or HK05_RS07720 or HK05_RS22865 or HK05_RS08190 or HK05_RS21860 or HK05_RS22310 or HK05_RS21810 or HK05_RS05055 or HK05_RS22855 or HK05_RS01415 or HK05_RS05045 or HK05_RS13470 or HK05_RS10150 or HK05_RS01325 or HK05_RS07875.

Aminobenzoate degradation
- 4-nitrophenyl phosphate(2-) + H2O => H+ + phosphate + 4-Hydroxynitrobenzene, p-Nitrophenol in the cytoplasm. 4-Nitrophenyl phosphate phosphohydrolase (EC 3.1.3.1, 3.1.3.2, 3.1.3.41), encoded by HK05_RS24960.
- Benzamide + H2O => benzoate + Ammonium in the cytoplasm. Acylamide aminohydrolase (EC 3.5.1.4), encoded by HK05_RS13090.

Pentose and glucuronate interconversions
- L-arabinitol + NADP+ <=> L-arabinose + H+ + NADPH in the cytoplasm. L-arabinitol:NADP oxidoreductase (EC 1.1.1.21), encoded by HK05_RS18590 or HK05_RS10975.
- L-Ribulose 5-phosphate <=> L-Xylulose 5-phosphate in the cytoplasm. L-ribulose-5-phosphate 3-epimerase, encoded by 1001731.3.2576_38.peg.

Oxidative phosphorylation
- 4 H+ [cytoplasm] + 0.5 O2 [cytoplasm] + Ubiquinol-8 [cytoplasm] => H2O [cytoplasm] + 4 H+ [extracellular] + Ubiquinone-8 [cytoplasm]. Cytochrome Cbb3 oxidase (Ubiquinol) (EC 1.10.3.10), encoded by 1001731.3.1811_5.peg or 1001731.3.1812_8.peg or 1001731.3.1820_7.peg or 1001731.3.2400_6.peg or 1001731.3.2536_7.peg or 1001731.3.3692_6.peg or 1001731.3.843_6.peg.
- H2O + Diphosphate => H+ + 2 phosphate in the cytoplasm. Inorganic Diphosphatase (EC 3.6.1.1), encoded by HK05_RS09520.

Others
- NG,NG-Dimethyl-L-arginine + H2O <=> L-citrulline + Dimethylamine in the cytoplasm. NG,NG-Dimethyl-L-arginine dimethylamidohydrolase (EC 3.5.3.18), encoded by HK05_RS05140.
- H2O + Peptide-L-methionine + Oxidized thioredoxin <=> Peptide-L-methionine (R)-S-oxide + Reduced thioredoxin in the cytoplasm. Peptide-methionine thioredoxin-disulfide S-oxidoreductase, encoded by HK05_RS10835.

Nucleotide sugar metabolism
- dTTP + D-Glucose 1-phosphate + H+ => dTDP-glucose(2-) + Diphosphate in the cytoplasm. Glucose-1-Phosphate Thymidylyltransferase (EC 2.7.7.24), encoded by HK05_RS03480.
- dTDP-glucose(2-) => dTDP-4-dehydro-6-deoxy-alpha-D-glucose(2-) + H2O in the cytoplasm. DTDPglucose 4, 6-Dehydratase (EC 4.2.1.46), encoded by HK05_RS05440.

tRNA Charging
- L-Glutamyl-tRNA(Glu) + H+ + NADPH => L-Glutamate 1-semialdehyde + NADP+ + tRNA (Glu) in the cytoplasm. glutamyl-tRNA reductase (EC 1.2.1.70), encoded by HK05_RS04050.
- ATP + L-glutamate + tRNA (Glu) => AMP + L-Glutamyl-tRNA(Glu) + Diphosphate in the cytoplasm. Glutamyl-tRNA synthetase (EC 6.1.1.17), encoded by HK05_RS08100.

Tetrahydrobiopterin metabolism
- GTP + H2O => 7,8-dihydroneopterin 3-triphosphate(4-) + Formate + H+ in the cytoplasm. GTP Cyclohydrolase I (EC 3.5.4.16), encoded by 1001731.3.3293_1.peg.
- 4a-hydroxytetrahydrobiopterin => 6,7-dihydrobiopterin + H2O in the cytoplasm. Tetrahydrobiopterin-4A-Carbinolamine Dehydratase, encoded by HK05_RS19720.

Ascorbate and aldarate metabolism
- L-ascorbate + H+ <=> L-xylo-Hexulonolactone in the cytoplasm. L-gulono-1,4-lactone oxidase (EC 1.1.3.8), encoded by HK05_RS24865.
- L-gulono-1,4-lactone + O2 => Hydrogen peroxide + L-xylo-Hexulonolactone in the cytoplasm. L-gulono-1,4-lactone oxidase (EC 1.1.3.8), encoded by HK05_RS24865.

Miscellaneous
- CO2 + H2O <=> H+ + Bicarbonate in the cytoplasm. Carboxylic Acid Dissociation (EC 4.2.1.1), encoded by HK05_RS09720 or HK05_RS10260 or HK05_RS03415 or HK05_RS24095 or HK05_RS14520.

Squalene and cholesterol synthesis
- CoA + H+ + Hydroxymethylglutaryl-CoA <=> Acetoacetyl-CoA + Acetyl-CoA + H2O in the cytoplasm. Hydroxymethylglutaryl CoA synthase (EC 2.3.3.10), encoded by HK05_RS21845.
- Isopentenyl diphosphate <=> Dimethylallyl diphosphate in the cytoplasm. Isopentenyl-Diphosphate D-Isomerase (EC 5.3.3.2), encoded by HK05_RS08385.

Selenoamino acid metabolism
- H2O + selenomethionine <=> 2-Oxobutanoate + Methaneselenol + Ammonium in the cytoplasm. Cystathionine Gamma-Lyase (EC 4.4.1.1), encoded by 1001731.3.1119.peg or 1001731.3.3594.peg.

Biosynthesis of siderophore group nonribosomal peptides
- H2O + Isochorismate => 2,3-Dihydro-2,3-dihydroxybenzoate + Pyruvate in the cytoplasm. isochorismatase (EC 3.3.2.1), encoded by HK05_RS07470.

Lipopolysaccharide biosynthesis
- dTDP-4-dehydro-6-deoxy-L-mannose(2-) + H+ + NADPH <=> dTDP-L-rhamnose + NADP+ in the cytoplasm. dTDP-4-dehydrorhamnose reductase, reversible (EC 1.1.1.133), encoded by HK05_RS06260.